GintestinalisAssemblageBGS_B (maureencarey/paradigm): Nucleotides and nucleic acids
Organism: an organism or community that the file does not name
8 reactions and 3 genes.
The model file names no subsystems; reactions are grouped by the subsystem or pathway that their identifiers have in BiGG, VMH, KEGG or MetaCyc, so a group may be only a fragment of its pathway.

reaction | equation | compartment | EC | gene rule | PMID
NADK3: NAD kinase  dGTP | DGTP + NAD+ -> DGDP + H+ + NADP+ | cytoplasm | 2.7.1.23 | GSB_17316-t26_1-p1 | -
ADADir: Deoxycytidine kinase | ATP + Deoxycytidine -> ADP + DCMP + H+ | cytoplasm | 2.7.1.213, 2.7.1.74, 2.7.1.145 | GSB_17451-t26_1-p1 | -
NADK5: NAD kinase  dTTP | DTTP + NAD+ -> DTDP + H+ + NADP+ | cytoplasm | 2.7.1.23 | GSB_17316-t26_1-p1 | -
PUNP8: Purine nucleoside phosphorylase  nebularine | H+ + Nebularine + Phosphate -> Purine + Alpha-D-Ribose 1-phosphate | cytoplasm | 2.4.2.1 | GSB_153472-t26_1-p1 | -
NADK1: NAD kinase  GTP | GTP + NAD+ -> GDP + H+ + NADP+ | cytoplasm | 2.7.1.23 | GSB_17316-t26_1-p1 | -
DINSK: Deoxyinosine kinase | ATP + Deoxyinosine -> ADP + DIMP C10H12N4O7P | cytoplasm | - | GSB_17451-t26_1-p1 | -
NADK2: NAD kinase  dATP | DATP + NAD+ -> DADP + H+ + NADP+ | cytoplasm | 2.7.1.23 | GSB_17316-t26_1-p1 | -
NADK4: NAD kinase  dCTP | DCTP + NAD+ -> DCDP + H+ + NADP+ | cytoplasm | 2.7.1.23 | GSB_17316-t26_1-p1 | -

Genes: GSB_17316-t26_1-p1, GSB_17451-t26_1-p1, GSB_153472-t26_1-p1